2-Oxocarboxylic acid metabolism - Candidatus Lucifugimonas marina
KEGG pathway lmaj01210
Organism: Candidatus Lucifugimonas marina (Prokaryotes > Bacteria > Chloroflexota > Lucifugimonas)
The steps and any description are KEGG's general ones. This genome's genes are matched to them by orthology.
Only part of this genome's gene assignments is listed here.
Class: Pathway map

Valine/isoleucine biosynthesis, pyruvate => valine / 2-oxobutanoate => isoleucine (module M00019, complete in this genome):
(1) Pyruvate => (S)-2-Acetolactate. (S)-2-Acetolactate + CO2 <=> 2 Pyruvate (R00226, EC 2.2.1.6). Catalysed by acetolactate synthase I/III small subunit: ilvN (GKN94_10855).
(2) (S)-2-Acetolactate <=> 3-Hydroxy-3-methyl-2-oxobutanoic acid (R05071, EC 1.1.1.86). Catalysed by ketol-acid reductoisomerase: ilvC (GKN94_10850).
(3) 3-Hydroxy-3-methyl-2-oxobutanoic acid => (R)-2,3-Dihydroxy-3-methylbutanoate. (R)-2,3-Dihydroxy-3-methylbutanoate + NADP+ <=> 3-Hydroxy-3-methyl-2-oxobutanoic acid + NADPH + H+ (R04440, EC 1.1.1.86). Catalysed by ketol-acid reductoisomerase: ilvC.
Alternative to steps 2-3: (S)-2-Acetolactate => (R)-2,3-Dihydroxy-3-methylbutanoate. (R)-2,3-Dihydroxy-3-methylbutanoate + NADP+ <=> (S)-2-Acetolactate + NADPH + H+ (R04439, EC 1.1.1.86). Catalysed by ketol-acid reductoisomerase: ilvC.
(4) (R)-2,3-Dihydroxy-3-methylbutanoate => 3-Methyl-2-oxobutanoic acid. (R)-2,3-Dihydroxy-3-methylbutanoate <=> 3-Methyl-2-oxobutanoic acid + H2O (R04441, EC 4.2.1.9). Catalysed by dihydroxy-acid dehydratase: ilvD (GKN94_03545).
(5) 3-Methyl-2-oxobutanoic acid <=> L-Valine. Reaction R01214.
(6) New starting compound: 2-Oxobutanoate => (S)-2-Aceto-2-hydroxybutanoate. Pyruvate + 2-Oxobutanoate <=> (S)-2-Aceto-2-hydroxybutanoate + CO2 (R08648, EC 2.2.1.6). Catalysed by acetolactate synthase I/III small subunit: ilvN.
(7) (S)-2-Aceto-2-hydroxybutanoate <=> (R)-3-Hydroxy-3-methyl-2-oxopentanoate (R05069, EC 1.1.1.86). Catalysed by ketol-acid reductoisomerase: ilvC.
(8) (R)-3-Hydroxy-3-methyl-2-oxopentanoate => (R)-2,3-Dihydroxy-3-methylpentanoate. (R)-2,3-Dihydroxy-3-methylpentanoate + NADP+ <=> (R)-3-Hydroxy-3-methyl-2-oxopentanoate + NADPH + H+ (R05068, EC 1.1.1.86). Catalysed by ketol-acid reductoisomerase: ilvC.
(9) (R)-2,3-Dihydroxy-3-methylpentanoate => (S)-3-Methyl-2-oxopentanoic acid. (R)-2,3-Dihydroxy-3-methylpentanoate <=> (S)-3-Methyl-2-oxopentanoic acid + H2O (R05070, EC 4.2.1.9). Catalysed by dihydroxy-acid dehydratase: ilvD.
(10) (S)-3-Methyl-2-oxopentanoic acid <=> L-Isoleucine. Reaction R02199.

Ornithine biosynthesis, glutamate => ornithine (module M00028, complete in this genome):
(1) L-Glutamate => N-Acetyl-L-glutamate. Acetyl-CoA + L-Glutamate <=> CoA + N-Acetyl-L-glutamate (R00259, EC 2.3.1.1). Catalysed by glutamate N-acetyltransferase / amino-acid N-acetyltransferase: argJ (GKN94_01160).
(2) N-Acetyl-L-glutamate => N-Acetyl-L-glutamate 5-phosphate. ATP + N-Acetyl-L-glutamate <=> ADP + N-Acetyl-L-glutamate 5-phosphate (R02649, EC 2.7.2.8). Catalysed by acetylglutamate kinase: argB (GKN94_01155).
(3) N-Acetyl-L-glutamate 5-phosphate => N-Acetyl-L-glutamate 5-semialdehyde. N-Acetyl-L-glutamate 5-semialdehyde + Orthophosphate + NADP+ <=> N-Acetyl-L-glutamate 5-phosphate + NADPH + H+ (R03443, EC 1.2.1.38). Catalysed by N-acetyl-gamma-glutamyl-phosphate reductase: argC (GKN94_02795).
(4) N-Acetyl-L-glutamate 5-semialdehyde => N-Acetylornithine. Reaction R02283.
(5) N-Acetylornithine => L-Ornithine. N-Acetylornithine + L-Glutamate <=> L-Ornithine + N-Acetyl-L-glutamate (R02282, EC 2.3.1.35). Catalysed by glutamate N-acetyltransferase / amino-acid N-acetyltransferase: argJ.

Citrate cycle, first carbon oxidation, oxaloacetate => 2-oxoglutarate (module M00010, complete in this genome):
(1) Oxaloacetate + Acetyl-CoA => Citrate. Citrate + CoA <=> Acetyl-CoA + H2O + Oxaloacetate (R00351, EC 2.3.3.5). Catalysed by 2-methylcitrate synthase: GKN94_00470.
(2) Citrate => Isocitrate. Citrate <=> cis-Aconitate + H2O (R01325, EC 4.2.1.3). Catalysed by aconitate hydratase A / 2-methylisocitrate dehydratase: acnA (GKN94_05005). Then: Isocitrate <=> cis-Aconitate + H2O (R01900, EC 4.2.1.3). Catalysed by aconitate hydratase A / 2-methylisocitrate dehydratase: acnA. Alternatively: Citrate <=> Isocitrate (R01324, EC 4.2.1.3). Catalysed by aconitate hydratase A / 2-methylisocitrate dehydratase: acnA.
(3) Isocitrate => 2-Oxoglutarate. Reaction R01899 then R00268 or R00267 or R00709.

Leucine biosynthesis, 2-oxoisovalerate => 2-oxoisocaproate (module M00432, complete in this genome):
(1) 3-Methyl-2-oxobutanoic acid + Acetyl-CoA => alpha-Isopropylmalate. Reaction R01213.
(2) alpha-Isopropylmalate => (2R,3S)-3-Isopropylmalate. alpha-Isopropylmalate <=> 2-Isopropylmaleate + H2O (R03968, EC 4.2.1.33). Catalysed by 3-isopropylmalate/(R)-2-methylmalate dehydratase large subunit: leuC (GKN94_10840); 3-isopropylmalate/(R)-2-methylmalate dehydratase small subunit: leuD (GKN94_10830). Then: (2R,3S)-3-Isopropylmalate <=> 2-Isopropylmaleate + H2O (R04001, EC 4.2.1.33). Catalysed by 3-isopropylmalate/(R)-2-methylmalate dehydratase large subunit: leuC; 3-isopropylmalate/(R)-2-methylmalate dehydratase small subunit: leuD.
(3) (2R,3S)-3-Isopropylmalate => 4-Methyl-2-oxopentanoate. (2R,3S)-3-Isopropylmalate + NAD+ <=> (2S)-2-Isopropyl-3-oxosuccinate + NADH + H+ (R04426, EC 1.1.1.85). Catalysed by 3-isopropylmalate dehydrogenase: leuB (GKN94_10825). Then: 4-Methyl-2-oxopentanoate + CO2 <=> (2S)-2-Isopropyl-3-oxosuccinate (R01652). Non-enzymatic.

Isoleucine biosynthesis, pyruvate => 2-oxobutanoate (module M00535, partly present):
(1) Pyruvate => (R)-2-Methylmalate. Reaction R07399.
(2) (R)-2-Methylmalate => 2-Methylmaleate. (R)-2-Methylmalate <=> 2-Methylmaleate + H2O (R03896, EC 4.2.1.35). Catalysed by 3-isopropylmalate/(R)-2-methylmalate dehydratase large subunit: leuC; 3-isopropylmalate/(R)-2-methylmalate dehydratase small subunit: leuD.
(3) 2-Methylmaleate => D-erythro-3-Methylmalate. 2-Methylmaleate + H2O <=> D-erythro-3-Methylmalate (R03898, EC 4.2.1.35). Catalysed by 3-isopropylmalate/(R)-2-methylmalate dehydratase large subunit: leuC; 3-isopropylmalate/(R)-2-methylmalate dehydratase small subunit: leuD.
(4) D-erythro-3-Methylmalate => 2-Oxobutanoate. 2-Oxobutanoate + CO2 + NADH + H+ <=> D-erythro-3-Methylmalate + NAD+ (R00994, EC 1.1.1.85). Catalysed by 3-isopropylmalate dehydrogenase: leuB.

Further reactions:
2-Oxoglutarate => Succinyl-CoA. 2-Oxoglutarate + CoA + NAD+ <=> Succinyl-CoA + CO2 + NADH + H+ (R08549, EC 1.2.1.105). Catalysed by dihydrolipoyl dehydrogenase: lpdA (GKN94_13955).
2-Oxoadipate => Glutaryl-CoA. 2-Oxoadipate + CoA + NAD+ <=> Glutaryl-CoA + CO2 + NADH + H+ (R01933, EC 1.2.1.-). Catalysed by dihydrolipoyl dehydrogenase: lpdA.
2-Oxoadipate <=> L-2-Aminoadipate. L-2-Aminoadipate + 2-Oxoglutarate <=> 2-Oxoadipate + L-Glutamate (R01939, EC 2.6.1.39). Catalysed by 2-aminoadipate transaminase: GKN94_05930.
Pyruvate => Acetyl-CoA. Pyruvate + CoA + NAD+ <=> Acetyl-CoA + CO2 + NADH + H+ (R00209, EC 1.2.1.104). Catalysed by pyruvate dehydrogenase E1 component subunit alpha: pdhA (GKN94_05215); dihydrolipoyl dehydrogenase: lpdA; pyruvate dehydrogenase E2 component (dihydrolipoyllysine-residue acetyltransferase): GKN94_05230.
Pyruvate => Acetyl-CoA. 2 Reduced ferredoxin + Acetyl-CoA + CO2 + 2 H+ <=> 2 Oxidized ferredoxin + Pyruvate + CoA (R01196, EC 1.2.7.1). Catalysed by pyruvate ferredoxin oxidoreductase alpha subunit: porA (GKN94_01210).
3-Methyl-2-oxobutanoic acid => 2-Methylpropanoyl-CoA. 3-Methyl-2-oxobutanoic acid + CoA + NAD+ <=> 2-Methylpropanoyl-CoA + CO2 + NADH + H+ (R01210, EC 1.2.1.25). Catalysed by dihydrolipoyl dehydrogenase: lpdA.
2-Oxobutanoate => Propanoyl-CoA. 2 Oxidized ferredoxin + 2-Oxobutanoate + CoA <=> 2 Reduced ferredoxin + Propanoyl-CoA + CO2 + 2 H+ (R01199, EC 1.2.7.1). Catalysed by pyruvate ferredoxin oxidoreductase alpha subunit: porA.
(S)-3-Methyl-2-oxopentanoic acid => (S)-2-Methylbutanoyl-CoA. (S)-3-Methyl-2-oxopentanoic acid + CoA + NAD+ <=> (S)-2-Methylbutanoyl-CoA + CO2 + NADH + H+ (R03171, EC 1.2.1.25). Catalysed by dihydrolipoyl dehydrogenase: lpdA.
alpha-Isopropylmalate => (2R,3S)-3-Isopropylmalate. (2R,3S)-3-Isopropylmalate <=> alpha-Isopropylmalate (R10170, EC 4.2.1.33). Catalysed by 3-isopropylmalate/(R)-2-methylmalate dehydratase large subunit: leuC; 3-isopropylmalate/(R)-2-methylmalate dehydratase small subunit: leuD.
(2R,3S)-3-Isopropylmalate => 4-Methyl-2-oxopentanoate. (2R,3S)-3-Isopropylmalate + NAD+ <=> 4-Methyl-2-oxopentanoate + CO2 + NADH + H+ (R10052, EC 1.1.1.85). Catalysed by 3-isopropylmalate dehydrogenase: leuB.
4-Methyl-2-oxopentanoate => 3-Methylbutanoyl-CoA. 4-Methyl-2-oxopentanoate + CoA + NAD+ <=> 3-Methylbutanoyl-CoA + CO2 + NADH + H+ (R01651, EC 1.2.1.25). Catalysed by dihydrolipoyl dehydrogenase: lpdA.
L-Alanine <=> Pyruvate. L-Alanine + Glyoxylate <=> Pyruvate + Glycine (R00369, EC 2.6.1.44, 2.6.1.-). Catalysed by alanine-glyoxylate transaminase / serine-glyoxylate transaminase / serine-pyruvate transaminase: GKN94_05955; 2-aminoadipate transaminase: GKN94_05930.
2-(2'-Methylthio)ethylmalic acid <=> 3-(2'-Methylthio)ethylmalic acid (R08620, EC 4.2.1.170). Catalysed by 3-isopropylmalate/(R)-2-methylmalate dehydratase large subunit: leuC.
2-(3'-Methylthio)propylmalic acid <=> 3-(3'-Methylthio)propylmalic acid (R08624, EC 4.2.1.170). Catalysed by 3-isopropylmalate/(R)-2-methylmalate dehydratase large subunit: leuC.
2-(4'-Methylthio)butylmalic acid <=> 3-(4'-Methylthio)butylmalic acid (R08628, EC 4.2.1.170). Catalysed by 3-isopropylmalate/(R)-2-methylmalate dehydratase large subunit: leuC.
2-(5'-Methylthio)pentylmalic acid <=> 3-(5'-Methylthio)pentylmalic acid (R08634, EC 4.2.1.170). Catalysed by 3-isopropylmalate/(R)-2-methylmalate dehydratase large subunit: leuC.
2-(6'-Methylthio)hexylmalic acid <=> 3-(6'-Methylthio)hexylmalic acid (R08641, EC 4.2.1.170). Catalysed by 3-isopropylmalate/(R)-2-methylmalate dehydratase large subunit: leuC.
2-(7'-Methylthio)heptylmalic acid <=> 3-(7'-Methylthio)heptylmalic acid (R08645, EC 4.2.1.170). Catalysed by 3-isopropylmalate/(R)-2-methylmalate dehydratase large subunit: leuC.

Modules complete in this genome:
Valine/isoleucine biosynthesis, pyruvate => valine / 2-oxobutanoate => isoleucine (M00019)
Ornithine biosynthesis, glutamate => ornithine (M00028)
Citrate cycle, first carbon oxidation, oxaloacetate => 2-oxoglutarate (M00010)
Citrate cycle, second carbon oxidation, 2-oxoglutarate => oxaloacetate (M00011)
Leucine biosynthesis, 2-oxoisovalerate => 2-oxoisocaproate (M00432)
